bacIII-FNE-F8_SEED_model (celawson87/reverseEcology): Pyruvate metabolism
Organism: an organism or community that the file does not name
8 reactions and 8 genes.
The model file names no subsystems; reactions are grouped by the subsystem or pathway that their identifiers have in BiGG, VMH, KEGG or MetaCyc, so a group may be only a fragment of its pathway.

1. S Lactoylglutathione methylglyoxal lyase isomerizing (rxn01834_c0), EC 4.4.1.5
   (R)-S-Lactoylglutathione ⇌ GSH + 2-Oxopropanal  (cytosol_0)
   Genes: bacIII-FNE-F8_CDS_6506

2. (S)-lactaldehyde:NAD+ oxidoreductase (rxn01053_c0), EC 1.2.1.21
   L-Lactaldehyde + H2O + NAD ⇌ 2 H+ + L-Lactate + NADH  (cytosol_0)
   Genes: bacIII-FNE-F8_CDS_6872

3. (S)-Lactate:ferricytochrome-c 2-oxidoreductase (rxn00145_c0), EC 1.1.2.3
   L-Lactate + 2 Cytochrome c3+ ⇌ 2 H+ + Pyruvate + 2 Cytochrome c2+  (cytosol_0)
   Genes: bacIII-FNE-F8_CDS_6967

4. S-(2-Hydroxyacyl)glutathione hydrolase (rxn01274_c0), EC 3.1.2.6
   H2O + (R)-S-Lactoylglutathione → H+ + GSH + D-Lactate  (cytosol_0)
   Genes: bacIII-FNE-F8_CDS_5990

5. (S)-Malate:NADP+ oxidoreductase(oxaloacetate-decarboxylating) (rxn00161_c0), EC 4.1.1.3
   L-Malate + NADP → Pyruvate + CO2 + NADPH  (cytosol_0)
   Genes: bacIII-FNE-F8_CDS_6163

6. Acetyl phosphate phosphohydrolase (rxn00227_c0), EC 3.6.1.7
   Acetylphosphate + H2O → 2 H+ + Phosphate + Acetate  (cytosol_0)
   Genes: bacIII-FNE-F8_CDS_7260

7. (S)-Malate:(acceptor) oxidoreductase (rxn00935_c0), EC 1.1.99.16
   L-Malate + FAD ⇌ Oxaloacetate + FADH2  (cytosol_0)
   Genes: bacIII-FNE-F8_CDS_5729

8. Orthophosphate:oxaloacetate carboxyl-lyase (phosphorylating) (rxn00251_c0), EC 4.1.1.31
   2 H+ + Oxaloacetate + Phosphate ⇌ H2O + CO2 + Phosphoenolpyruvate  (cytosol_0)
   Genes: bacIII-FNE-F8_CDS_7309

Genes: bacIII-FNE-F8_CDS_6506, bacIII-FNE-F8_CDS_6872, bacIII-FNE-F8_CDS_5990, bacIII-FNE-F8_CDS_6163, bacIII-FNE-F8_CDS_7309, bacIII-FNE-F8_CDS_7260, bacIII-FNE-F8_CDS_6967, bacIII-FNE-F8_CDS_5729